N-glycan degradation in Enterococcus faecium EnGen0308
Subsystem of AGORA2 Enterococcus faecium EnGen0308, a genome-scale metabolic model of Enterococcus faecium EnGen0308, version 2.01. It holds 6 reactions and 14 genes.

- alpha-L-Fucoside + H2O <-> L-fucose + alcohol in the cytosol. alpha-L-fucoside fucohydrolase, encoded by WP_002328156.1 or WP_025478938.1 or WP_002297693.1 or UK5_RS05630 or UK5_RS05655.
- CMP-N-acetyl-beta-neuraminate(2-) + alpha-N-acetylneuraminosyl-(2->3)-beta-D-galactosyl-(1->4)-beta-D-glucosylceramide(1-) <-> CMP + GD3 + H+ in the cytosol. CMP-N-acetylneuraminate:alpha-N-acetylneuraminyl-2,3-beta-D-galactoside alpha-2,8-N-acetylneuraminyltransferase, encoded by UK5_RS03685.
- alpha-N-Acetylneuraminyl-2,3-beta-D-galactosyl-R + CMP-N-acetyl-beta-neuraminate(2-) <-> alpha-N-Acetylneuraminyl-2,8-alpha-N-acetylneuraminyl-2,3-beta-D- galactosyl-R + CMP + H+ in the cytosol. CMP-N-acetylneuraminate:alpha-N-acetylneuraminyl-2,3-beta-D-galactoside alpha-2,8-N-acetylneuraminyltransferase, encoded by UK5_RS03685.
- N-acetylneuraminate + GT1b <-> GQ1 + H2O in the cytosol. Acylneuraminyl hydrolase, encoded by UK5_RS05940 or WP_002327131.1 or UK5_RS06510 or WP_010731047.1 or WP_002327641.1 or UK5_RS11590 or UK5_RS12940.
- N-acetylneuraminate + D-galactosyl-N-acylsphingosine + H+ <-> N-Acetylneuraminyl-Galactosylceramide + H2O in the cytosol. Acylneuraminyl hydrolase, encoded by UK5_RS12940 or WP_010731047.1 or WP_002327641.1 or UK5_RS11590 or UK5_RS06510 or UK5_RS05940 or WP_002327131.1.
- D-Fuconate <-> 2-Dehydro-3-deoxy-D-fuconate + H2O in the cytosol. D-Fuconate hydro-lyase, encoded by E6A31_RS00875 [WP_002289747.1].

Genes: WP_002328156.1, WP_025478938.1, WP_002297693.1, UK5_RS05630, UK5_RS05655, UK5_RS03685, UK5_RS05940, WP_002327131.1, UK5_RS06510, WP_010731047.1, WP_002327641.1, UK5_RS11590, UK5_RS12940, E6A31_RS00875